# Metabolic pathways - Mesorhizobium sp. Pch-S (part 7 of 10)
KEGG pathway mesp01100
Organism: Mesorhizobium sp. Pch-S (Prokaryotes > Bacteria > Alphaproteobacteria > Mesorhizobium)
Genes are placed on KEGG's reference pathway by orthology. The organism may not use every step.

## Further reactions
* Poly-beta-hydroxybutyrate <=> (R)-3-((R)-3-Hydroxybutanoyloxy)butanoate. Poly-beta-hydroxybutyrate + H2O <=> Poly[(R)-3-hydroxybutanoate]x + (R)-3-((R)-3-Hydroxybutanoyloxy)butanoate (R05118, EC 3.1.1.75). Catalysed by poly(3-hydroxybutyrate) depolymerase: C1M53_10505.
* 3-Oxopropanoate <=> beta-Alanine. L-Alanine + 3-Oxopropanoate <=> Pyruvate + beta-Alanine (R00907, EC 2.6.1.18). Catalysed by beta-alanine--pyruvate transaminase: C1M53_22050.
* 3-Oxopropanoate <=> beta-Alanine. beta-Alanine + 2-Oxoglutarate <=> 3-Oxopropanoate + L-Glutamate (R00908, EC 2.6.1.19). Catalysed by 4-aminobutyrate aminotransferase: C1M53_10230, C1M53_19685; 4-aminobutyrate aminotransferase / (S)-3-amino-2-methylpropionate transaminase / 5-aminovalerate transaminase: C1M53_05535.
* Propanoyl-CoA <=> Propanoyl phosphate. Propanoyl-CoA + Orthophosphate <=> Propanoyl phosphate + CoA (R00921, EC 2.3.1.8). Catalysed by phosphate acetyltransferase: pta.
* Methylmalonate <=> (R)-Methylmalonyl-CoA. Methylmalonate + CoA + ATP <=> (R)-Methylmalonyl-CoA + AMP + Diphosphate (R03383, EC 6.2.1.-). Catalysed by malonyl-CoA/methylmalonyl-CoA synthetase: C1M53_13750.
* Propanoyl-CoA <=> Enzyme N6-(S-propyldihydrolipoyl)lysine. Propanoyl-CoA + Enzyme N6-(dihydrolipoyl)lysine <=> CoA + Enzyme N6-(S-propyldihydrolipoyl)lysine (R10998, EC 2.3.1.168). Catalysed by 2-oxoisovalerate dehydrogenase E2 component (dihydrolipoyl transacylase): C1M53_11680.
* 2-Chloro-3-oxoadipate <=> 2,5-Dichloro-4-oxohex-2-enedioate. 2,5-Dichloro-4-oxohex-2-enedioate + 2 NADH + 2 H+ <=> 2-Chloro-3-oxoadipate + Hydrochloric acid + 2 NAD+ (R06848, EC 1.3.1.32). Catalysed by maleylacetate reductase: C1M53_20890.
* L-Glutamate <=> L-Glutamine. L-Glutamine + H2O <=> L-Glutamate + Ammonia (R00256, EC 3.5.1.2, 6.3.5.5). Catalysed by carbamoyl-phosphate synthase large subunit: C1M53_20500; carbamoyl-phosphate synthase small subunit: C1M53_20635; phosphoribosylformylglycinamidine synthase subunit PurQ / glutaminase: C1M53_31015.
* L-Glutamate <=> D-Glutamate (R00260, EC 5.1.1.3). Catalysed by glutamate racemase: C1M53_31110.
* 2-Oxoglutarate <=> L-Glutamate. 2 L-Glutamate + NADP+ <=> L-Glutamine + 2-Oxoglutarate + NADPH + H+ (R00114, EC 1.4.1.13). Catalysed by glutamate synthase (NADPH) large chain: C1M53_17930.
* L-Glutamate <=> (S)-1-Pyrroline-5-carboxylate. (S)-1-Pyrroline-5-carboxylate + NAD+ + 2 H2O <=> L-Glutamate + NADH + H+ (R00707, EC 1.2.1.88). Catalysed by RHH-type transcriptional regulator, proline utilization regulon repressor / proline dehydrogenase / delta 1-pyrroline-5-carboxylate dehydrogenase: C1M53_24685.
* Glyoxylate <=> 2-Hydroxy-3-oxopropanoate. 2 Glyoxylate <=> 2-Hydroxy-3-oxopropanoate + CO2 (R00013, EC 4.1.1.47). Catalysed by tartronate-semialdehyde synthase: gcl (C1M53_30105).
* 2-Hydroxy-3-oxopropanoate <=> 2-Dehydro-3-deoxy-D-glucarate. 2-Hydroxy-3-oxopropanoate + Pyruvate <=> 2-Dehydro-3-deoxy-D-glucarate (R03277, EC 4.1.2.20). Catalysed by 2-dehydro-3-deoxyglucarate aldolase: C1M53_03315.
* Glyoxylate <=> Glycolate. Glycolate + NADP+ <=> Glyoxylate + NADPH + H+ (R00465, EC 1.1.1.79). Catalysed by glyoxylate/hydroxypyruvate reductase: C1M53_11220.
* (4R)-4-Hydroxy-2-oxoglutarate <=> L-erythro-4-Hydroxyglutamate. L-erythro-4-Hydroxyglutamate + 2-Oxoglutarate <=> (4R)-4-Hydroxy-2-oxoglutarate + L-Glutamate (R05052, EC 2.6.1.1). Catalysed by aspartate aminotransferase: C1M53_20440, C1M53_20910, C1M53_20970; aspartate aminotransferase: C1M53_27290.
* L-erythro-4-Hydroxyglutamate <=> L-1-Pyrroline-3-hydroxy-5-carboxylate. L-1-Pyrroline-3-hydroxy-5-carboxylate + NAD+ + 2 H2O <=> L-erythro-4-Hydroxyglutamate + NADH + H+ (R04444, EC 1.2.1.88). Catalysed by RHH-type transcriptional regulator, proline utilization regulon repressor / proline dehydrogenase / delta 1-pyrroline-5-carboxylate dehydrogenase: C1M53_24685.
* L-erythro-4-Hydroxyglutamate <=> L-1-Pyrroline-3-hydroxy-5-carboxylate. L-1-Pyrroline-3-hydroxy-5-carboxylate + NADP+ + 2 H2O <=> L-erythro-4-Hydroxyglutamate + NADPH + H+ (R04445, EC 1.2.1.88). Catalysed by RHH-type transcriptional regulator, proline utilization regulon repressor / proline dehydrogenase / delta 1-pyrroline-5-carboxylate dehydrogenase: C1M53_24685.
* L-erythro-4-Hydroxyglutamate <=> L-4-Hydroxyglutamate semialdehyde. L-erythro-4-Hydroxyglutamate + NADH + H+ <=> L-4-Hydroxyglutamate semialdehyde + NAD+ + H2O (R05051, EC 1.2.1.88). Catalysed by RHH-type transcriptional regulator, proline utilization regulon repressor / proline dehydrogenase / delta 1-pyrroline-5-carboxylate dehydrogenase: C1M53_24685.
* (4R)-4-Hydroxy-2-oxoglutarate <=> L-erythro-4-Hydroxyglutamate. D-Aspartate + (4R)-4-Hydroxy-2-oxoglutarate <=> Oxaloacetate + L-erythro-4-Hydroxyglutamate (R05053, EC 2.6.1.21). Catalysed by D-alanine transaminase: C1M53_27265.
* Glyoxylate <=> Glycolate. Glycolate + Acceptor <=> Glyoxylate + Reduced acceptor (R00476, EC 1.1.99.14). Catalysed by glycolate dehydrogenase FAD-linked subunit: C1M53_04875; glycolate dehydrogenase FAD-binding subunit: C1M53_04860.
* L-Serine + Glyoxylate <=> Glycine + Hydroxypyruvate. L-Serine + Pyruvate <=> Hydroxypyruvate + L-Alanine (R00585, EC 2.6.1.51). Catalysed by alanine-glyoxylate transaminase / serine-glyoxylate transaminase / serine-pyruvate transaminase: C1M53_18665.
* Pyridoxine <=> Pyridoxine phosphate. ATP + Pyridoxine <=> ADP + Pyridoxine phosphate (R01909, EC 2.7.1.35). Catalysed by pyridoxine kinase: C1M53_12545.
* Hydroxypyruvate <=> 2-Hydroxy-3-oxopropanoate (R01394, EC 5.3.1.22). Catalysed by hydroxypyruvate isomerase: hyi (C1M53_30100).
* Glycine <=> L-2-Amino-3-oxobutanoic acid. Acetyl-CoA + Glycine <=> CoA + L-2-Amino-3-oxobutanoic acid (R00371, EC 2.3.1.29). Catalysed by glycine C-acetyltransferase: C1M53_25750.
* Glycine <=> L-Threonine. L-Threonine <=> Glycine + Acetaldehyde (R00751, EC 4.1.2.48). Catalysed by threonine aldolase: C1M53_17925.
* L-Threonine <=> L-2-Amino-3-oxobutanoic acid. L-Threonine + NAD+ <=> L-2-Amino-3-oxobutanoic acid + NADH + H+ (R01465, EC 1.1.1.103). Catalysed by threonine 3-dehydrogenase: C1M53_25755.
* Ammonia <=> Carbamoyl phosphate. ATP + Ammonia + HCO3- <=> ADP + Carbamoyl phosphate + H2O (R00150, EC 2.7.2.2). Catalysed by carbamate kinase: arcC (C1M53_16195).
* alpha-Aminopropiononitrile <=> Alanine. alpha-Aminopropiononitrile + 2 H2O <=> Alanine + Ammonia (R03542, EC 3.5.5.1). Catalysed by nitrilase: C1M53_21400.
* gamma-Amino-gamma-cyanobutanoate <=> Glutamate. gamma-Amino-gamma-cyanobutanoate + 2 H2O <=> Glutamate + Ammonia (R01887, EC 3.5.5.1). Catalysed by nitrilase: C1M53_21400.
* Pyruvate <=> (S)-Lactate. (S)-Lactate + 2 Ferricytochrome c <=> Pyruvate + 2 Ferrocytochrome c + 2 H+ (R00196, EC 1.1.2.3). Catalysed by L-lactate dehydrogenase (cytochrome): C1M53_04890, C1M53_07790.
* (S)-Lactate <=> Acetate. (S)-Lactate + Oxygen <=> Acetate + CO2 + H2O (R00319, EC 1.13.12.4). Catalysed by lactate 2-monooxygenase: C1M53_29045.
* Acetate <=> Acetyl adenylate. ATP + Acetate <=> Diphosphate + Acetyl adenylate (R00316, EC 6.2.1.1). Catalysed by acetyl-CoA synthetase: acs, C1M53_16580.
* Acetyl adenylate <=> Acetyl-CoA. Acetyl adenylate + CoA <=> AMP + Acetyl-CoA (R00236, EC 6.2.1.1). Catalysed by acetyl-CoA synthetase: acs, C1M53_16580.
* Acetaldehyde <=> Acetate. Acetaldehyde + NAD+ + H2O <=> Acetate + NADH + H+ (R00710, EC 1.2.1.3). Catalysed by aldehyde dehydrogenase (NAD+): C1M53_03060, C1M53_05335, C1M53_21185.
* Phosphonoacetaldehyde <=> Phosphonoacetate. Phosphonoacetaldehyde + NAD+ + H2O <=> Phosphonoacetate + NADH + H+ (R04251, EC 1.2.1.-). Catalysed by phosphonoacetaldehyde dehydrogenase: phnY (C1M53_19325).
* Phosphonoacetate <=> Acetate. Phosphonoacetate + H2O <=> Acetate + Orthophosphate (R00318, EC 3.11.1.2). Catalysed by phosphonoacetate hydrolase: phnA (C1M53_19320).
* Methylphosphonate <=> alpha-D-Ribose 1-methylphosphonate 5-triphosphate. ATP + Methylphosphonate <=> alpha-D-Ribose 1-methylphosphonate 5-triphosphate + Adenine (R10185, EC 2.7.8.37). Catalysed by alpha-D-ribose 1-methylphosphonate 5-triphosphate synthase subunit PhnL: phnL (C1M53_03875); alpha-D-ribose 1-methylphosphonate 5-triphosphate synthase subunit PhnI: C1M53_03890; alpha-D-ribose 1-methylphosphonate 5-triphosphate synthase subunit PhnH: C1M53_03895; alpha-D-ribose 1-methylphosphonate 5-triphosphate synthase subunit PhnG: phnG (C1M53_03900).
* alpha-D-Ribose 1-methylphosphonate 5-triphosphate <=> alpha-D-Ribose 1-methylphosphonate 5-phosphate. alpha-D-Ribose 1-methylphosphonate 5-triphosphate + H2O <=> alpha-D-Ribose 1-methylphosphonate 5-phosphate + Diphosphate (R10186, EC 3.6.1.63). Catalysed by alpha-D-ribose 1-methylphosphonate 5-triphosphate diphosphatase: C1M53_03845.
* alpha-D-Ribose 1-methylphosphonate 5-phosphate <=> alpha-D-Ribose 1,2-cyclic phosphate 5-phosphate. alpha-D-Ribose 1-methylphosphonate 5-phosphate + S-Adenosyl-L-methionine + Reduced acceptor <=> alpha-D-Ribose 1,2-cyclic phosphate 5-phosphate + Methane + L-Methionine + 5'-Deoxyadenosine + Acceptor (R10204, EC 4.7.1.1). Catalysed by alpha-D-ribose 1-methylphosphonate 5-phosphate C-P lyase: C1M53_03885.
* alpha-D-Ribose 1,2-cyclic phosphate 5-phosphate <=> D-Ribose 1,5-bisphosphate. alpha-D-Ribose 1,2-cyclic phosphate 5-phosphate + H2O <=> D-Ribose 1,5-bisphosphate (R10205, EC 3.1.4.55). Catalysed by phosphoribosyl 1,2-cyclic phosphate phosphodiesterase: C1M53_27495.
* D-Ribose 1,5-bisphosphate <=> 5-Phospho-alpha-D-ribose 1-diphosphate. D-Ribose 1,5-bisphosphate + ATP <=> 5-Phospho-alpha-D-ribose 1-diphosphate + ADP (R06836, EC 2.7.4.23). Catalysed by ribose 1,5-bisphosphokinase: phnN (C1M53_03840).
* Pyruvate <=> (R)-Lactate. (R)-Lactate + 2 Ferricytochrome c <=> Pyruvate + 2 Ferrocytochrome c + 2 H+ (R00197, EC 1.1.2.4). Catalysed by D-lactate dehydrogenase (cytochrome): C1M53_22635.
* Acetyl phosphate <=> Acetate. Acetyl phosphate + H2O <=> Acetate + Orthophosphate (R00317, EC 3.6.1.7). Catalysed by acylphosphatase: C1M53_02430.
* Pyruvate <=> Acetyl-CoA. Pyruvate + CoA + NAD+ <=> Acetyl-CoA + CO2 + NADH + H+ (R00209, EC 1.2.1.104). Catalysed by pyruvate dehydrogenase E1 component subunit alpha: pdhA (C1M53_27195); pyruvate dehydrogenase E1 component subunit beta: C1M53_27200; dihydrolipoyl dehydrogenase: lpdA, C1M53_11955; pyruvate dehydrogenase E2 component (dihydrolipoyllysine-residue acetyltransferase): C1M53_03720, C1M53_27205.
* Pyruvate <=> L-Cysteine. L-Cysteine + H2O <=> Hydrogen sulfide + Pyruvate + Ammonia (R00782, EC 4.4.1.1, 4.4.1.13, 4.4.1.28). Catalysed by cystathionine gamma-lyase: C1M53_03475, C1M53_22405; cysteine-S-conjugate beta-lyase: C1M53_15525, C1M53_21030, C1M53_25405, C1M53_29745; cysteine-S-conjugate beta-lyase: C1M53_08825; L-cysteine desulfidase: C1M53_29960.
* L-Cystine <=> Thiocysteine. L-Cystine + H2O <=> Pyruvate + Ammonia + Thiocysteine (R02408, EC 4.4.1.1, 4.4.1.13). Catalysed by cystathionine gamma-lyase: C1M53_03475, C1M53_22405; cysteine-S-conjugate beta-lyase: C1M53_15525, C1M53_21030, C1M53_25405, C1M53_29745; cysteine-S-conjugate beta-lyase: C1M53_08825.
* L-Cysteate <=> 3-Sulfopyruvate. L-Cysteate + 2-Oxoglutarate <=> 3-Sulfopyruvate + L-Glutamate (R02433, EC 2.6.1.1). Catalysed by aspartate aminotransferase: C1M53_20440, C1M53_20910, C1M53_20970; aspartate aminotransferase: C1M53_27290.
* Pyruvate <=> D-Alanine. D-Alanine + 2-Oxoglutarate <=> Pyruvate + D-Glutamate (R01148, EC 2.6.1.21). Catalysed by D-alanine transaminase: C1M53_27265.
* D-Alanine <=> D-Alanyl-D-alanine. ATP + 2 D-Alanine <=> ADP + Orthophosphate + D-Alanyl-D-alanine (R01150, EC 6.3.2.4). Catalysed by D-alanine-D-alanine ligase: C1M53_05970, C1M53_22490.
* Pyruvate <=> D-Alanine. D-Amino acid + Pyruvate <=> 2-Oxo acid + D-Alanine (R01344, EC 2.6.1.21). Catalysed by D-alanine transaminase: C1M53_27265.
* Pyruvate <=> Mercaptopyruvate. Mercaptopyruvate + Thioredoxin <=> Hydrogen sulfide + Pyruvate + Thioredoxin disulfide (R03105, EC 2.8.1.2). Catalysed by thiosulfate/3-mercaptopyruvate sulfurtransferase: C1M53_25875.
* 3-Sulfinylpyruvate <=> 3-Sulfino-L-alanine. 3-Sulfino-L-alanine + 2-Oxoglutarate <=> 3-Sulfinylpyruvate + L-Glutamate (R02619, EC 2.6.1.1). Catalysed by aspartate aminotransferase: C1M53_20440, C1M53_20910, C1M53_20970; aspartate aminotransferase: C1M53_27290.
* L-Cysteine + [Enzyme]-cysteine <=> [Enzyme]-S-sulfanylcysteine. [Enzyme]-cysteine + L-Cysteine <=> [Enzyme]-S-sulfanylcysteine + L-Alanine (R07460, EC 2.8.1.7). Catalysed by cysteine desulfurase: C1M53_31230.
* Sulfoacetaldehyde <=> Acetyl phosphate. Sulfoacetaldehyde + Orthophosphate <=> Acetyl phosphate + Sulfite (R05651, EC 2.3.3.15). Catalysed by sulfoacetaldehyde acetyltransferase: xsc (C1M53_06720).
* Taurine <=> Sulfoacetaldehyde. Taurine + H2O + 2 Ferricytochrome c <=> Sulfoacetaldehyde + Ammonia + 2 Ferrocytochrome c + 2 H+ (R01685, EC 1.4.2.-). Catalysed by taurine dehydrogenase small subunit: C1M53_06730; taurine dehydrogenase large subunit: C1M53_06725.
* Mercaptopyruvate <=> L-Cysteine. L-Cysteine + 2-Oxoglutarate <=> Mercaptopyruvate + Glutamate (R00896, EC 2.6.1.1). Catalysed by aspartate aminotransferase: C1M53_20440, C1M53_20910, C1M53_20970; aspartate aminotransferase: C1M53_27290.
* Methylglyoxal <=> Hydroxyacetone. Methylglyoxal + NADH + H+ <=> Hydroxyacetone + NAD+ (R10718, EC 1.1.1.-). Catalysed by methylglyoxal reductase: C1M53_03765.
* Phosphoenolpyruvate <=> Pyruvate. Nucleoside triphosphate + Pyruvate <=> NDP + Phosphoenolpyruvate (R02320, EC 2.7.1.40). Catalysed by pyruvate kinase: pyk.
* Enolpyruvoyl-2-diphospho-5'-guanosine <=> Dehydro coenzyme F420-0. Enolpyruvoyl-2-diphospho-5'-guanosine + 7,8-Didemethyl-8-hydroxy-5-deazariboflavin <=> GMP + Dehydro coenzyme F420-0 (R12648, EC 2.7.8.28). Catalysed by LPPG:FO 2-phospho-L-lactate transferase: C1M53_21075.
* Oxaloacetate <=> L-Aspartate. L-Aspartate + H2O + Oxygen <=> Oxaloacetate + Ammonia + Hydrogen peroxide (R00357, EC 1.4.3.16). Catalysed by L-aspartate oxidase: C1M53_11710.
* Glyoxylate <=> Glycolate. Glycolate + NAD+ <=> Glyoxylate + NADH + H+ (R00717, EC 1.1.1.26). Catalysed by glyoxylate reductase: C1M53_01910.
* 2-Oxoglutarate <=> Succinyl-CoA. 2-Oxoglutarate + CoA + NAD+ <=> Succinyl-CoA + CO2 + NADH + H+ (R08549, EC 1.2.1.105). Catalysed by 2-oxoglutarate dehydrogenase E1 component: sucA; dihydrolipoyl dehydrogenase: lpdA, C1M53_11955; 2-oxoglutarate dehydrogenase E2 component (dihydrolipoamide succinyltransferase): C1M53_11985.
* D-Glutamate <=> D-Glutamine. D-Glutamine + H2O <=> D-Glutamate + Ammonia (R01579, EC 3.5.1.2). Catalysed by phosphoribosylformylglycinamidine synthase subunit PurQ / glutaminase: C1M53_31015.
* 5'-Methylthioadenosine <=> 5'-S-Methyl-5'-thioinosine. 5'-Methylthioadenosine + H2O <=> 5'-S-Methyl-5'-thioinosine + Ammonia (R09660, EC 3.5.4.31). Catalysed by 5-methylthioadenosine/S-adenosylhomocysteine deaminase: C1M53_15660.
* Succinate semialdehyde <=> 2,4-Dihydroxyhept-2-enedioate. Succinate semialdehyde + Pyruvate <=> 2,4-Dihydroxyhept-2-enedioate (R01647, EC 4.1.2.52). Catalysed by 4-hydroxy-2-oxoheptanedioate aldolase: C1M53_30995.
* 2-Hydroxy-6-oxoocta-2,4,7-trienoate <=> 3-Vinylcatechol. 3-Vinylcatechol + Oxygen <=> 2-Hydroxy-6-oxoocta-2,4,7-trienoate (R05404, EC 1.13.11.2). Catalysed by catechol 2,3-dioxygenase: C1M53_30985.
* 2-Methylpropanoyl-CoA <=> 2-Methylprop-2-enoyl-CoA. 2-Methylpropanoyl-CoA + Acceptor <=> 2-Methylprop-2-enoyl-CoA + Reduced acceptor (R02661, EC 1.3.8.7). Catalysed by acyl-CoA dehydrogenase: C1M53_02990, C1M53_14735, C1M53_17695.
* 2-Methylprop-2-enoyl-CoA <=> (S)-3-Hydroxyisobutyryl-CoA. 2-Methylprop-2-enoyl-CoA + H2O <=> (S)-3-Hydroxyisobutyryl-CoA (R04224, EC 4.2.1.17). Catalysed by enoyl-CoA hydratase: C1M53_01875; 3-hydroxyacyl-CoA dehydrogenase / enoyl-CoA hydratase / 3-hydroxybutyryl-CoA epimerase: C1M53_06050.
* (S)-3-Hydroxyisobutyrate <=> (S)-Methylmalonate semialdehyde. (S)-3-Hydroxyisobutyrate + NAD+ <=> (S)-Methylmalonate semialdehyde + NADH + H+ (R05066, EC 1.1.1.31). Catalysed by 3-hydroxyisobutyrate dehydrogenase: C1M53_12625, mmsB (C1M53_24510).
* (S)-Methylmalonate semialdehyde <=> Propanoyl-CoA. (S)-Methylmalonate semialdehyde + CoA + NAD+ <=> Propanoyl-CoA + CO2 + NADH + H+ (R00935, EC 1.2.1.27). Catalysed by malonate-semialdehyde dehydrogenase (acetylating) / methylmalonate-semialdehyde dehydrogenase: mmsA.
* (S)-Methylmalonate semialdehyde <=> Methylmalonate. (S)-Methylmalonate semialdehyde + NAD+ + H2O <=> Methylmalonate + NADH + H+ (R03869, EC 1.2.1.3). Catalysed by aldehyde dehydrogenase (NAD+): C1M53_03060, C1M53_05335, C1M53_21185.
* (S)-Methylmalonate semialdehyde <=> L-3-Aminoisobutanoate. L-Alanine + (S)-Methylmalonate semialdehyde <=> Pyruvate + L-3-Aminoisobutanoate (R04187, EC 2.6.1.18). Catalysed by beta-alanine--pyruvate transaminase: C1M53_22050.
* (S)-Methylmalonate semialdehyde <=> L-3-Aminoisobutanoate. L-3-Aminoisobutanoate + 2-Oxoglutarate <=> (S)-Methylmalonate semialdehyde + L-Glutamate (R04188, EC 2.6.1.22). Catalysed by 4-aminobutyrate aminotransferase / (S)-3-amino-2-methylpropionate transaminase / 5-aminovalerate transaminase: C1M53_05535.
* 2-Methylpropanoyl-CoA <=> [Dihydrolipoyllysine-residue (2-methylpropanoyl)transferase] S-(2-methylpropanoyl)dihydrolipoyllysine. 2-Methylpropanoyl-CoA + Enzyme N6-(dihydrolipoyl)lysine <=> CoA + [Dihydrolipoyllysine-residue (2-methylpropanoyl)transferase] S-(2-methylpropanoyl)dihydrolipoyllysine (R02662, EC 2.3.1.168). Catalysed by 2-oxoisovalerate dehydrogenase E2 component (dihydrolipoyl transacylase): C1M53_11680.
* D-Phenylalanine <=> Phenylpyruvate. D-Phenylalanine + H2O + Quinone <=> Phenylpyruvate + Ammonia + Hydroquinone (R01374, EC 1.4.5.1). Catalysed by D-amino-acid dehydrogenase: C1M53_13170, C1M53_23625.
* Phenylpyruvate <=> 2-Hydroxyphenylacetate. Phenylpyruvate + Oxygen <=> 2-Hydroxyphenylacetate + CO2 (R01372, EC 1.13.11.27). Catalysed by 4-hydroxyphenylpyruvate dioxygenase: hppD.
* D-Phenylalanine <=> Phenylpyruvate. D-Phenylalanine + 2-Oxoglutarate <=> Phenylpyruvate + D-Glutamate (R01582, EC 2.6.1.21). Catalysed by D-alanine transaminase: C1M53_27265.
* 2-Phenylacetamide <=> Phenylacetic acid. 2-Phenylacetamide + H2O <=> Phenylacetic acid + Ammonia (R02540, EC 3.5.1.4). Catalysed by amidase: C1M53_04725, C1M53_09090, C1M53_10950, C1M53_17035, C1M53_18135, C1M53_20250.
* Phenylacetic acid <=> Phenylacetaldehyde. Phenylacetaldehyde + NAD+ + H2O <=> Phenylacetic acid + NADH + H+ (R02536, EC 1.2.1.39). Catalysed by phenylacetaldehyde dehydrogenase: C1M53_28180.
* 2,5-Dihydroxybenzoate <=> Maleylpyruvate. 2,5-Dihydroxybenzoate + Oxygen <=> Maleylpyruvate (R02656, EC 1.13.11.4). Catalysed by gentisate 1,2-dioxygenase: C1M53_21390, C1M53_21485.
* 3-Fumarylpyruvate <=> Fumarate + Pyruvate. 3-Fumarylpyruvate + H2O <=> Fumarate + Pyruvate (R01085, EC 3.7.1.20). Catalysed by fumarylpyruvate hydrolase: C1M53_21490, C1M53_28995.
* L-Phenylalanine <=> 2-Phenylacetamide. L-Phenylalanine + Oxygen <=> 2-Phenylacetamide + CO2 (R00698, EC 1.11.1.21). Catalysed by catalase-peroxidase: katG (C1M53_04765).
* L-Phenylalanine <=> Phenethylamine. L-Phenylalanine <=> Phenethylamine + CO2 (R00699, EC 4.1.1.28). Catalysed by aromatic-L-amino-acid/L-tryptophan decarboxylase: C1M53_25345.
* L-Tyrosine + 3,4-Dihydroxy-L-phenylalanine <=> Dopaquinone. 3,4-Dihydroxy-L-phenylalanine + L-Tyrosine + Oxygen <=> Dopaquinone + 3,4-Dihydroxy-L-phenylalanine + H2O (R02078, EC 1.14.18.1). Catalysed by tyrosinase: C1M53_19375.
* 4-Hydroxyphenylacetaldehyde <=> 4-Hydroxyphenylacetate. 4-Hydroxyphenylacetaldehyde + NAD+ + H2O <=> 4-Hydroxyphenylacetate + NADH + H+ (R02695, EC 1.2.1.39). Catalysed by phenylacetaldehyde dehydrogenase: C1M53_28180.
* 4-Hydroxyphenylacetate <=> 3,4-Dihydroxyphenylacetate. 4-Hydroxyphenylacetate + Oxygen + NADH + H+ <=> 3,4-Dihydroxyphenylacetate + NAD+ + H2O (R02698, EC 1.14.14.9). Catalysed by 4-hydroxyphenylacetate 3-monooxygenase: C1M53_16535.
* Mandelonitrile <=> Prunasin. Prunasin + H2O <=> Mandelonitrile + D-Glucose (R02558, EC 3.2.1.21). Catalysed by beta-glucosidase: C1M53_08520, C1M53_18195.
* Prunasin <=> Amygdalin. Prunasin + D-Glucose <=> Amygdalin + H2O (R02985, EC 3.2.1.21). Catalysed by beta-glucosidase: C1M53_08520, C1M53_18195.
* Quercetin <=> Isoquercitrin. Isoquercitrin + H2O <=> Quercetin + beta-D-Glucose (R13065, EC 3.2.1.21). Catalysed by beta-glucosidase: C1M53_08520, C1M53_18195.
* 4-Coumaryl alcohol <=> p-Hydroxyphenyl lignin (R04007, EC 1.11.1.21). Catalysed by catalase-peroxidase: katG.
* Coniferyl alcohol <=> Guaiacyl lignin (R02596, EC 1.11.1.21). Catalysed by catalase-peroxidase: katG.
* Sinapyl alcohol <=> Syringyl lignin (R03919, EC 1.11.1.21). Catalysed by catalase-peroxidase: katG.
* Itaconate <=> Itaconyl-CoA. ATP + Itaconate + CoA <=> ADP + Orthophosphate + Itaconyl-CoA (R02404, EC 6.2.1.5). Catalysed by succinyl-CoA synthetase alpha subunit: C1M53_11995; succinyl-CoA synthetase beta subunit: C1M53_12005.
* 2-Deoxy-5-keto-D-gluconic acid 6-phosphate <=> 2-Deoxy-5-keto-D-gluconic acid. 2-Deoxy-5-keto-D-gluconic acid + ATP <=> 2-Deoxy-5-keto-D-gluconic acid 6-phosphate + ADP (R05661, EC 2.7.1.92). Catalysed by 5-dehydro-2-deoxygluconokinase: iolC (C1M53_10165).
* D-Fructose 6-phosphate <=> D-Fructose 1,6-bisphosphate. Diphosphate + D-Fructose 6-phosphate <=> Orthophosphate + D-Fructose 1,6-bisphosphate (R00764, EC 2.7.1.90). Catalysed by ATP-dependent phosphofructokinase / diphosphate-dependent phosphofructokinase: C1M53_03050.
* D-Ribulose 5-phosphate <=> D-Ribulose. ATP + D-Ribulose <=> ADP + D-Ribulose 5-phosphate (R01526, EC 2.7.1.47). Catalysed by D-ribulokinase: C1M53_05485, C1M53_21810; D-ribulokinase: C1M53_08635.
* D-Ribulose <=> Ribitol. Ribitol + NAD+ <=> D-Ribulose + NADH + H+ (R01895, EC 1.1.1.56). Catalysed by ribitol 2-dehydrogenase: C1M53_21805.
* GTP <=> GMP. GTP + H2O <=> GMP + Diphosphate (R00426, EC 3.6.1.9). Catalysed by nucleoside triphosphate diphosphatase: C1M53_27285.
* GTP <=> Guanosine 3'-diphosphate 5'-triphosphate. ATP + GTP <=> AMP + Guanosine 3'-diphosphate 5'-triphosphate (R00429, EC 2.7.6.5). Catalysed by GTP diphosphokinase / guanosine-3',5'-bis(diphosphate) 3'-diphosphatase: C1M53_00535.
* Guanosine 3'-diphosphate 5'-triphosphate <=> Guanosine 3',5'-bis(diphosphate). Guanosine 3'-diphosphate 5'-triphosphate + H2O <=> Guanosine 3',5'-bis(diphosphate) + Orthophosphate (R03409, EC 3.6.1.11, 3.6.1.40). Catalysed by exopolyphosphatase / guanosine-5'-triphosphate,3'-diphosphate pyrophosphatase: ppx (C1M53_25450), C1M53_27865.
* Guanosine 3',5'-bis(diphosphate) <=> GDP. Guanosine 3',5'-bis(diphosphate) + H2O <=> GDP + Diphosphate (R00336, EC 3.1.7.2). Catalysed by GTP diphosphokinase / guanosine-3',5'-bis(diphosphate) 3'-diphosphatase: C1M53_00535.
* GDP <=> GTP. GTP + Pyruvate <=> GDP + Phosphoenolpyruvate (R00430, EC 2.7.1.40). Catalysed by pyruvate kinase: pyk.
* GTP <=> 3',5'-Cyclic GMP. GTP <=> 3',5'-Cyclic GMP + Diphosphate (R00434, EC 4.6.1.1). Catalysed by adenylate cyclase: C1M53_11105.
* Guanine <=> GMP. GMP + Diphosphate <=> Guanine + 5-Phospho-alpha-D-ribose 1-diphosphate (R01229, EC 2.4.2.22, 2.4.2.8). Catalysed by hypoxanthine phosphoribosyltransferase: hpt (C1M53_14250); xanthine phosphoribosyltransferase: C1M53_30535.
* Xanthine <=> Xanthosine 5'-phosphate. Xanthosine 5'-phosphate + Diphosphate <=> Xanthine + 5-Phospho-alpha-D-ribose 1-diphosphate (R02142, EC 2.4.2.22, 2.4.2.8). Catalysed by hypoxanthine phosphoribosyltransferase: hpt; xanthine phosphoribosyltransferase: C1M53_30535.
* Xanthosine 5'-phosphate <=> Xanthosine. Xanthosine 5'-phosphate + H2O <=> Xanthosine + Orthophosphate (R02719, EC 3.1.3.5). Catalysed by 5'/3'-nucleotidase: C1M53_29350; 5'-nucleotidase / UDP-sugar diphosphatase: C1M53_17985.
* Xanthosine <=> Xanthine. Xanthosine + Orthophosphate <=> Xanthine + alpha-D-Ribose 1-phosphate (R02297, EC 2.4.2.1). Catalysed by purine-nucleoside phosphorylase: C1M53_17555.
* dGTP <=> dGMP. dGTP + H2O <=> dGMP + Diphosphate (R01855, EC 3.6.1.-). Catalysed by XTP/dITP diphosphohydrolase: rdgB (C1M53_02395).
* dGTP <=> Deoxyguanosine. dGTP + H2O <=> Deoxyguanosine + Triphosphate (R01856, EC 3.1.5.1). Catalysed by dGTPase: C1M53_29450.
* Deoxyguanosine <=> dGMP. dGMP + H2O <=> Deoxyguanosine + Orthophosphate (R01968, EC 3.1.3.5, 3.1.3.89). Catalysed by 5'/3'-nucleotidase: C1M53_29350; 5'-nucleotidase: C1M53_00435; 5'-nucleotidase / UDP-sugar diphosphatase: C1M53_17985.
* Deoxyguanosine <=> Guanine. Deoxyguanosine + Orthophosphate <=> Guanine + 2-Deoxy-D-ribose 1-phosphate (R01969, EC 2.4.2.1). Catalysed by purine-nucleoside phosphorylase: C1M53_17555.
* Dihydrofolate <=> Folate. Dihydrofolate + NAD+ <=> Folate + NADH + H+ (R02235, EC 1.5.1.3). Catalysed by dihydrofolate reductase: C1M53_22895.
* Folate <=> Tetrahydrofolate. Tetrahydrofolate + 2 NAD+ <=> Folate + 2 NADH + 2 H+ (R00937, EC 1.5.1.3). Catalysed by dihydrofolate reductase: C1M53_22895.
* Folinic acid <=> 5,10-Methenyltetrahydrofolate. ATP + Folinic acid + H+ <=> ADP + Orthophosphate + 5,10-Methenyltetrahydrofolate (R02301, EC 6.3.3.2). Catalysed by 5-formyltetrahydrofolate cyclo-ligase: C1M53_13825, C1M53_25140.
* Tetrahydrofolate <=> 10-Formyltetrahydrofolate. L-Methionyl-tRNA + 10-Formyltetrahydrofolate <=> Tetrahydrofolate + N-Formylmethionyl-tRNA (R03940, EC 2.1.2.9). Catalysed by methionyl-tRNA formyltransferase: C1M53_11040.
* Tetrahydrofolate <=> 5,10-Methenyltetrahydrofolate. 5'-Phosphoribosylglycinamide + 5,10-Methenyltetrahydrofolate + H2O <=> 5'-Phosphoribosyl-N-formylglycinamide + Tetrahydrofolate (R04326, EC 2.1.2.2). Catalysed by phosphoribosylglycinamide formyltransferase 1: C1M53_26220.
* Folate <=> Tetrahydrofolate. Tetrahydrofolate + 2 NADP+ <=> Folate + 2 NADPH + 2 H+ (R00940, EC 1.5.1.3). Catalysed by dihydrofolate reductase: C1M53_22895.
* Dihydrofolate <=> Folate. Dihydrofolate + NADP+ <=> Folate + NADPH + H+ (R02236, EC 1.5.1.3). Catalysed by dihydrofolate reductase: C1M53_22895.
* L-Methionine <=> Methanethiol. O-Acetyl-L-homoserine + Methanethiol <=> L-Methionine + Acetate (R00651, EC 2.5.1.49). Catalysed by O-acetylhomoserine (thiol)-lyase: C1M53_00080, C1M53_03515.
* Thiosulfate <=> Sulfite. Thiosulfate + Cyanide ion <=> Sulfite + Thiocyanate (R01931, EC 2.8.1.1). Catalysed by thiosulfate/3-mercaptopyruvate sulfurtransferase: C1M53_25875.
* AMP <=> Adenine. AMP + H2O <=> Adenine + D-Ribose 5-phosphate (R00182, EC 3.2.2.4). Catalysed by AMP nucleosidase: C1M53_00670.
* Adenosine <=> Adenine. Adenosine + Orthophosphate <=> Adenine + alpha-D-Ribose 1-phosphate (R01561, EC 2.4.2.1). Catalysed by purine-nucleoside phosphorylase: C1M53_17555; purine-nucleoside/S-methyl-5'-thioadenosine phosphorylase / adenosine deaminase: pgeF.
* AMP <=> Adenine. AMP + Diphosphate <=> Adenine + 5-Phospho-alpha-D-ribose 1-diphosphate (R00190, EC 2.4.2.7). Catalysed by adenine phosphoribosyltransferase: C1M53_20025.
* ATP <=> AMP. ATP + H2O <=> AMP + Diphosphate (R00087, EC 3.6.1.9). Catalysed by nucleoside triphosphate diphosphatase: C1M53_27285.
* ATP <=> 3',5'-Cyclic AMP. ATP <=> 3',5'-Cyclic AMP + Diphosphate (R00089, EC 4.6.1.1). Catalysed by adenylate cyclase: C1M53_11105.
* 3',5'-Cyclic AMP <=> AMP. 3',5'-Cyclic AMP + H2O <=> AMP (R00191, EC 3.1.4.53). Catalysed by 3',5'-cyclic-AMP phosphodiesterase: C1M53_20945.
* dATP <=> dADP. dATP + Pyruvate <=> dADP + Phosphoenolpyruvate (R01138, EC 2.7.1.40). Catalysed by pyruvate kinase: pyk.
* dADP <=> dAMP. ATP + dAMP <=> ADP + dADP (R01547, EC 2.7.4.3). Catalysed by adenylate kinase: C1M53_29820.
* dAMP <=> Deoxyadenosine. dAMP + H2O <=> Deoxyadenosine + Orthophosphate (R02088, EC 3.1.3.5, 3.1.3.89). Catalysed by 5'/3'-nucleotidase: C1M53_29350; 5'-nucleotidase: C1M53_00435; 5'-nucleotidase / UDP-sugar diphosphatase: C1M53_17985.
* Deoxyadenosine <=> Deoxyinosine. Deoxyadenosine + H2O <=> Deoxyinosine + Ammonia (R02556, EC 3.5.4.4). Catalysed by adenosine deaminase: C1M53_17575.
* Deoxyadenosine <=> Adenine. Deoxyadenosine + Orthophosphate <=> Adenine + 2-Deoxy-D-ribose 1-phosphate (R02557, EC 2.4.2.1). Catalysed by purine-nucleoside phosphorylase: C1M53_17555.
* Sulfite <=> Sulfate. Sulfite + Quinone + H2O <=> Sulfate + Hydroquinone (R11487, EC 1.8.5.6). Catalysed by sulfite dehydrogenase (quinone) subunit SoeA: C1M53_24605; sulfite dehydrogenase (quinone) subunit SoeB: C1M53_24610; sulfite dehydrogenase (quinone) subunit SoeC: C1M53_24615.
* Methanesulfonic acid <=> Sulfite. Methanesulfonic acid + Reduced FMN + Oxygen <=> FMN + Sulfite + H2O + Formaldehyde (R10206, EC 1.14.14.34, 1.14.14.5). Catalysed by FMN reductase: C1M53_06190, msuE (C1M53_28860); alkanesulfonate monooxygenase: C1M53_07440, C1M53_27295, ssuD (C1M53_28865).
